Peptidoglycan biosynthesis - Paraburkholderia phytofirmans OLGA172
KEGG pathway buz00550
Organism: Paraburkholderia phytofirmans OLGA172 (Prokaryotes > Bacteria > Betaproteobacteria > Paraburkholderia)
Genes are placed on KEGG's reference pathway by orthology. The organism may not use every step.
Class: Metabolism > Glycan biosynthesis and metabolism

Reactions
* UDP-N-acetyl-alpha-D-glucosamine => UDP-N-acetyl-3-(1-carboxyvinyl)-D-glucosamine. Phosphoenolpyruvate + UDP-N-acetyl-alpha-D-glucosamine <=> UDP-N-acetyl-3-(1-carboxyvinyl)-D-glucosamine + Orthophosphate (R00660, EC 2.5.1.7). Catalysed by UDP-N-acetylglucosamine 1-carboxyvinyltransferase: AYM40_18600.
* UDP-N-acetyl-3-(1-carboxyvinyl)-D-glucosamine => UDP-N-acetylmuramate. UDP-N-acetylmuramate + NAD+ <=> UDP-N-acetyl-3-(1-carboxyvinyl)-D-glucosamine + NADH + H+ (R03191, EC 1.3.1.98). Catalysed by UDP-N-acetylmuramate dehydrogenase: AYM40_16690.
* UDP-N-acetylmuramate => UDP-N-acetylmuramoyl-L-alanine. ATP + UDP-N-acetylmuramate + L-Alanine <=> ADP + Orthophosphate + UDP-N-acetylmuramoyl-L-alanine (R03193, EC 6.3.2.8). Catalysed by UDP-N-acetylmuramate--alanine ligase: murC (AYM40_18120).
* UDP-N-acetylmuramoyl-L-alanine => UDP-N-acetylmuramoyl-L-alanyl-D-glutamate. ATP + UDP-N-acetylmuramoyl-L-alanine + D-Glutamate <=> ADP + Orthophosphate + UDP-N-acetylmuramoyl-L-alanyl-D-glutamate (R02783, EC 6.3.2.9). Catalysed by UDP-N-acetylmuramoylalanine--D-glutamate ligase: AYM40_18135.
* UDP-N-acetylmuramoyl-L-alanyl-gamma-D-glutamyl-L-lysine + D-Alanyl-D-alanine => UDPMurNAc(oyl-L-Ala-D-gamma-Glu-L-Lys-D-Ala-D-Ala). ATP + UDP-N-acetylmuramoyl-L-alanyl-gamma-D-glutamyl-L-lysine + D-Alanyl-D-alanine <=> ADP + Orthophosphate + UDPMurNAc(oyl-L-Ala-D-gamma-Glu-L-Lys-D-Ala-D-Ala) (R04573, EC 6.3.2.10). Catalysed by UDP-N-acetylmuramoyl-tripeptide--D-alanyl-D-alanine ligase: AYM40_18145.
* UDPMurNAc(oyl-L-Ala-D-gamma-Glu-L-Lys-D-Ala-D-Ala) + di-trans,poly-cis-Undecaprenyl phosphate => MurAc(oyl-L-Ala-D-gamma-Glu-L-Lys-D-Ala-D-Ala)-diphospho-undecaprenol. UDPMurNAc(oyl-L-Ala-D-gamma-Glu-L-Lys-D-Ala-D-Ala) + di-trans,poly-cis-Undecaprenyl phosphate <=> UMP + MurAc(oyl-L-Ala-D-gamma-Glu-L-Lys-D-Ala-D-Ala)-diphospho-undecaprenol (R05629, EC 2.7.8.13). Catalysed by phospho-N-acetylmuramoyl-pentapeptide-transferase: AYM40_18140.
* MurAc(oyl-L-Ala-D-gamma-Glu-L-Lys-D-Ala-D-Ala)-diphospho-undecaprenol => Undecaprenyl-diphospho-N-acetylmuramoyl-(N-acetylglucosamine)-L-alanyl-gamma-D-glutamyl-L-lysyl-D-alanyl-D-alanine. MurAc(oyl-L-Ala-D-gamma-Glu-L-Lys-D-Ala-D-Ala)-diphospho-undecaprenol + UDP-N-acetyl-alpha-D-glucosamine <=> Undecaprenyl-diphospho-N-acetylmuramoyl-(N-acetylglucosamine)-L-alanyl-gamma-D-glutamyl-L-lysyl-D-alanyl-D-alanine + UDP (R05662, EC 2.4.1.227). Catalysed by UDP-N-acetylglucosamine--N-acetylmuramyl-(pentapeptide) pyrophosphoryl-undecaprenol N-acetylglucosamine transferase: AYM40_18125.
* UDP-N-acetylmuramoyl-L-alanyl-D-glutamate => UDP-N-acetylmuramoyl-L-alanyl-gamma-D-glutamyl-meso-2,6-diaminopimelate. ATP + UDP-N-acetylmuramoyl-L-alanyl-D-glutamate + meso-2,6-Diaminoheptanedioate <=> ADP + Orthophosphate + UDP-N-acetylmuramoyl-L-alanyl-gamma-D-glutamyl-meso-2,6-diaminopimelate (R02788, EC 6.3.2.13). Catalysed by UDP-N-acetylmuramoyl-L-alanyl-D-glutamate--2,6-diaminopimelate ligase: AYM40_18150.
* UDP-N-acetylmuramoyl-L-alanyl-gamma-D-glutamyl-meso-2,6-diaminopimelate + D-Alanyl-D-alanine => UDP-N-acetylmuramoyl-L-alanyl-D-glutamyl-6-carboxy-L-lysyl-D-alanyl-D-alanine. ATP + UDP-N-acetylmuramoyl-L-alanyl-gamma-D-glutamyl-meso-2,6-diaminopimelate + D-Alanyl-D-alanine <=> ADP + Orthophosphate + UDP-N-acetylmuramoyl-L-alanyl-D-glutamyl-6-carboxy-L-lysyl-D-alanyl-D-alanine (R04617, EC 6.3.2.10). Catalysed by UDP-N-acetylmuramoyl-tripeptide--D-alanyl-D-alanine ligase: AYM40_18145.
* UDP-N-acetylmuramoyl-L-alanyl-D-glutamyl-6-carboxy-L-lysyl-D-alanyl-D-alanine + di-trans,poly-cis-Undecaprenyl phosphate => Undecaprenyl-diphospho-N-acetylmuramoyl-L-alanyl-D-glutamyl-meso-2,6-diaminopimeloyl-D-alanyl-D-alanine. UDP-N-acetylmuramoyl-L-alanyl-D-glutamyl-6-carboxy-L-lysyl-D-alanyl-D-alanine + di-trans,poly-cis-Undecaprenyl phosphate <=> UMP + Undecaprenyl-diphospho-N-acetylmuramoyl-L-alanyl-D-glutamyl-meso-2,6-diaminopimeloyl-D-alanyl-D-alanine (R05630, EC 2.7.8.13). Catalysed by phospho-N-acetylmuramoyl-pentapeptide-transferase: AYM40_18140.
* Undecaprenyl-diphospho-N-acetylmuramoyl-L-alanyl-D-glutamyl-meso-2,6-diaminopimeloyl-D-alanyl-D-alanine => Undecaprenyl-diphospho-N-acetylmuramoyl-(N-acetylglucosamine)-L-alanyl-D-glutamyl-meso-2,6-diaminopimeloyl-D-alanyl-D-alanine. Undecaprenyl-diphospho-N-acetylmuramoyl-L-alanyl-D-glutamyl-meso-2,6-diaminopimeloyl-D-alanyl-D-alanine + UDP-N-acetyl-alpha-D-glucosamine <=> Undecaprenyl-diphospho-N-acetylmuramoyl-(N-acetylglucosamine)-L-alanyl-D-glutamyl-meso-2,6-diaminopimeloyl-D-alanyl-D-alanine + UDP (R05032, EC 2.4.1.227). Catalysed by UDP-N-acetylglucosamine--N-acetylmuramyl-(pentapeptide) pyrophosphoryl-undecaprenol N-acetylglucosamine transferase: AYM40_18125.
* UDP-N-acetyl-3-(1-carboxyvinyl)-D-glucosamine => UDP-N-acetylmuramate. UDP-N-acetylmuramate + NADP+ <=> UDP-N-acetyl-3-(1-carboxyvinyl)-D-glucosamine + NADPH + H+ (R03192, EC 1.3.1.98). Catalysed by UDP-N-acetylmuramate dehydrogenase: AYM40_16690.
* D-Alanine <=> D-Alanyl-D-alanine. ATP + 2 D-Alanine <=> ADP + Orthophosphate + D-Alanyl-D-alanine (R01150, EC 6.3.2.4). Catalysed by D-alanine-D-alanine ligase: AYM40_18115.
* trans,trans-Farnesyl diphosphate => di-trans,poly-cis-Undecaprenyl diphosphate. trans,trans-Farnesyl diphosphate + 8 Isopentenyl diphosphate <=> di-trans,poly-cis-Undecaprenyl diphosphate + 8 Diphosphate (R06447, EC 2.5.1.31). Catalysed by undecaprenyl diphosphate synthase: AYM40_12700.
* di-trans,poly-cis-Undecaprenyl diphosphate => di-trans,poly-cis-Undecaprenyl phosphate. di-trans,poly-cis-Undecaprenyl diphosphate + H2O <=> di-trans,poly-cis-Undecaprenyl phosphate + Orthophosphate (R05627, EC 3.6.1.27). Catalysed by undecaprenyl-diphosphatase: AYM40_14325, AYM40_16035; undecaprenyl-diphosphatase: AYM40_22845.

Other genes on the map
* AYM40_17775: monofunctional biosynthetic peptidoglycan transglycosylase [K03814; EC 2.4.99.28]
* AYM40_08885: penicillin-binding protein [K05366; EC 2.4.99.28, 3.4.16.4]
* AYM40_26850: penicillin-binding protein [K05366; EC 2.4.99.28, 3.4.16.4]
* AYM40_10640: penicillin-binding protein [K05366; EC 2.4.99.28, 3.4.16.4]
* AYM40_18735: penicillin-binding protein [K05366; EC 2.4.99.28, 3.4.16.4]
* AYM40_00355: penicillin-binding protein [K05515; EC 3.4.16.4]
* AYM40_31980: cell division protein [K03587; EC 3.4.16.4]
* AYM40_18155: cell division protein [K03587; EC 3.4.16.4]
* AYM40_01195: peptidase [K07258; EC 3.4.16.4]
* AYM40_16995: D-alanyl-D-alanine carboxypeptidase [K07259; EC 3.4.16.4, 3.4.21.-]
